Drug metabolism in Mus musculus (part 2 of 12)
Subsystem of Mus musculus (SchroederLabWSU/ecMMU1868-TPS), a genome-scale metabolic model of Mus musculus. It holds 1421 reactions and 65 genes.

reaction | equation | compartment | EC | gene rule | PMID
Oxidation of fluvastatin to N-desisopropyl-fluvastatin in hepatocytes | 3 S-Adenosyl-L-Homocysteine [endoplasmic_reticulum] + fluvastatin [endoplasmic_reticulum] + 4 Proton [endoplasmic_reticulum] + Nicotinamide Adenine Dinucleotide Phosphate - Reduced [endoplasmic_reticulum] + Oxygen [endoplasmic_reticulum] + 0.127567 prot_Q148B1 [cytoplasm] -> 3 S-Adenosyl-L-Methionine [endoplasmic_reticulum] + N-desisopropyl-fluvastatin [endoplasmic_reticulum] + Hydrogen Peroxide [endoplasmic_reticulum] + Nicotinamide Adenine Dinucleotide Phosphate [endoplasmic_reticulum] | several | - | Cyp2c65 | -
Oxidation of pravastatin to desacyl pravastatin in hepatocytes | 5 S-Adenosyl-L-Homocysteine [endoplasmic_reticulum] + 6 Proton [endoplasmic_reticulum] + Nicotinamide Adenine Dinucleotide Phosphate - Reduced [endoplasmic_reticulum] + 0.13059 prot_D3Z707 [cytoplasm] + pravastatin [endoplasmic_reticulum] -> 5 S-Adenosyl-L-Methionine [endoplasmic_reticulum] + desacyl dehydro-pravastatin [endoplasmic_reticulum] + 2 Water [endoplasmic_reticulum] + Nicotinamide Adenine Dinucleotide Phosphate [endoplasmic_reticulum] | several | - | Cyp3a25 | -
DSPVSitr | desacyl dehydro-pravastatin [endoplasmic_reticulum] -> desacyl dehydro-pravastatin [cytoplasm] | several | - | - | -
DSPVSitr (reversible) | desacyl dehydro-pravastatin [cytoplasm] -> desacyl dehydro-pravastatin [endoplasmic_reticulum] | several | - | - | -
Efflux of desacyl dehydro-pravastatin into bile | Adenosine Triphosphate [cytoplasm] + desacyl dehydro-pravastatin [cytoplasm] + Water [cytoplasm] + 0.314753 prot_Q9JL42 [cytoplasm] -> Adenosine Diphosphate [cytoplasm] + desacyl dehydro-pravastatin [extracellular] + Proton [cytoplasm] + Orthophosphate [cytoplasm] | several | - | Abcc2 | -
Exit of desacyl dehydro-pravastatin into hepatic vein (reversible) | desacyl dehydro-pravastatin [extracellular] -> desacyl dehydro-pravastatin [cytoplasm] | several | - | - | -
Efflux of desacyl dehydro-pravastatin into bile | Adenosine Triphosphate [cytoplasm] + desacyl dehydro-pravastatin [cytoplasm] + Water [cytoplasm] + 0.522656 prot_A0A0N4SWA2 [cytoplasm] -> Adenosine Diphosphate [cytoplasm] + desacyl dehydro-pravastatin [extracellular] + Proton [cytoplasm] + Orthophosphate [cytoplasm] | several | - | Abcg2 | -
Efflux of desacyl dehydro-pravastatin into bile | Adenosine Triphosphate [cytoplasm] + desacyl dehydro-pravastatin [cytoplasm] + Water [cytoplasm] + 0.253623 prot_Q9JL39 [cytoplasm] -> Adenosine Diphosphate [cytoplasm] + desacyl dehydro-pravastatin [extracellular] + Proton [cytoplasm] + Orthophosphate [cytoplasm] | several | - | Abcb11 | -
Exit of desacyl dehydro-pravastatin into hepatic vein | desacyl dehydro-pravastatin [cytoplasm] -> desacyl dehydro-pravastatin [extracellular] | several | - | - | -
Oxidation of pravastatin to desacyl pravastatin in hepatocytes | 5 S-Adenosyl-L-Homocysteine [endoplasmic_reticulum] + 6 Proton [endoplasmic_reticulum] + Nicotinamide Adenine Dinucleotide Phosphate - Reduced [endoplasmic_reticulum] + 0.526455 prot_Q3UW87 [cytoplasm] + pravastatin [endoplasmic_reticulum] -> 5 S-Adenosyl-L-Methionine [endoplasmic_reticulum] + desacyl dehydro-pravastatin [endoplasmic_reticulum] + 2 Water [endoplasmic_reticulum] + Nicotinamide Adenine Dinucleotide Phosphate [endoplasmic_reticulum] | several | - | Cyp3a13 | -
Oxidation of pravastatin to desacyl pravastatin in hepatocytes | 5 S-Adenosyl-L-Homocysteine [endoplasmic_reticulum] + 6 Proton [endoplasmic_reticulum] + Nicotinamide Adenine Dinucleotide Phosphate - Reduced [endoplasmic_reticulum] + 0.357375 prot_Q2KHL4 [cytoplasm] + pravastatin [endoplasmic_reticulum] -> 5 S-Adenosyl-L-Methionine [endoplasmic_reticulum] + desacyl dehydro-pravastatin [endoplasmic_reticulum] + 2 Water [endoplasmic_reticulum] + Nicotinamide Adenine Dinucleotide Phosphate [endoplasmic_reticulum] | several | - | Cyp3a16 | -
Oxidation of pravastatin to desacyl pravastatin in hepatocytes | 5 S-Adenosyl-L-Homocysteine [endoplasmic_reticulum] + 6 Proton [endoplasmic_reticulum] + Nicotinamide Adenine Dinucleotide Phosphate - Reduced [endoplasmic_reticulum] + 3.34191 prot_Q9EQW4 [cytoplasm] + pravastatin [endoplasmic_reticulum] -> 5 S-Adenosyl-L-Methionine [endoplasmic_reticulum] + desacyl dehydro-pravastatin [endoplasmic_reticulum] + 2 Water [endoplasmic_reticulum] + Nicotinamide Adenine Dinucleotide Phosphate [endoplasmic_reticulum] | several | - | Cyp3a44 | -
Oxidation of pravastatin to desacyl pravastatin in hepatocytes | 5 S-Adenosyl-L-Homocysteine [endoplasmic_reticulum] + 6 Proton [endoplasmic_reticulum] + Nicotinamide Adenine Dinucleotide Phosphate - Reduced [endoplasmic_reticulum] + 0.304686 prot_Q3UEN8 [cytoplasm] + pravastatin [endoplasmic_reticulum] -> 5 S-Adenosyl-L-Methionine [endoplasmic_reticulum] + desacyl dehydro-pravastatin [endoplasmic_reticulum] + 2 Water [endoplasmic_reticulum] + Nicotinamide Adenine Dinucleotide Phosphate [endoplasmic_reticulum] | several | - | Cyp3a11 | -
Oxidation of pravastatin to desacyl pravastatin in hepatocytes | 5 S-Adenosyl-L-Homocysteine [endoplasmic_reticulum] + 6 Proton [endoplasmic_reticulum] + Nicotinamide Adenine Dinucleotide Phosphate - Reduced [endoplasmic_reticulum] + 0.228801 prot_A0A0G2JE14 [cytoplasm] + pravastatin [endoplasmic_reticulum] -> 5 S-Adenosyl-L-Methionine [endoplasmic_reticulum] + desacyl dehydro-pravastatin [endoplasmic_reticulum] + 2 Water [endoplasmic_reticulum] + Nicotinamide Adenine Dinucleotide Phosphate [endoplasmic_reticulum] | several | - | Cyp3a59 | -
Oxidation of pravastatin to desacyl pravastatin in hepatocytes | 5 S-Adenosyl-L-Homocysteine [endoplasmic_reticulum] + 6 Proton [endoplasmic_reticulum] + Nicotinamide Adenine Dinucleotide Phosphate - Reduced [endoplasmic_reticulum] + 1.23229 prot_D3YYZ0 [cytoplasm] + pravastatin [endoplasmic_reticulum] -> 5 S-Adenosyl-L-Methionine [endoplasmic_reticulum] + desacyl dehydro-pravastatin [endoplasmic_reticulum] + 2 Water [endoplasmic_reticulum] + Nicotinamide Adenine Dinucleotide Phosphate [endoplasmic_reticulum] | several | - | Cyp3a57 | -
Oxidation of pravastatin to desacyl pravastatin in hepatocytes | 5 S-Adenosyl-L-Homocysteine [endoplasmic_reticulum] + 6 Proton [endoplasmic_reticulum] + Nicotinamide Adenine Dinucleotide Phosphate - Reduced [endoplasmic_reticulum] + 0.224103 prot_Q9JMA7 [cytoplasm] + pravastatin [endoplasmic_reticulum] -> 5 S-Adenosyl-L-Methionine [endoplasmic_reticulum] + desacyl dehydro-pravastatin [endoplasmic_reticulum] + 2 Water [endoplasmic_reticulum] + Nicotinamide Adenine Dinucleotide Phosphate [endoplasmic_reticulum] | several | - | Cyp3a41b | -
Formation of epoxy derivative of tacrolimus in hepatocytes | 3 S-Adenosyl-L-Homocysteine [endoplasmic_reticulum] + 3 Proton [endoplasmic_reticulum] + Oxygen [endoplasmic_reticulum] + 0.915963 prot_standard [cytoplasm] + Tacrolimus [endoplasmic_reticulum] -> 3 S-Adenosyl-L-Methionine [endoplasmic_reticulum] + 31-O-Desmethyl,19-Hydroxy,37, 39-Epoxy-tacrolimus [endoplasmic_reticulum] | several | - | - | -
EPOXTACitr (reversible) | 31-O-Desmethyl,19-Hydroxy,37, 39-Epoxy-tacrolimus [endoplasmic_reticulum] -> 31-O-Desmethyl,19-Hydroxy,37, 39-Epoxy-tacrolimus [cytoplasm] | several | - | - | -
EPOXTACitr | 31-O-Desmethyl,19-Hydroxy,37, 39-Epoxy-tacrolimus [cytoplasm] -> 31-O-Desmethyl,19-Hydroxy,37, 39-Epoxy-tacrolimus [endoplasmic_reticulum] | several | - | - | -
Efflux of 31-O-Desmethyl,19-Hydroxy,37, 39-Epoxy-tacrolimus into bile | Adenosine Triphosphate [cytoplasm] + 31-O-Desmethyl,19-Hydroxy,37, 39-Epoxy-tacrolimus [cytoplasm] + Water [cytoplasm] -> Adenosine Diphosphate [cytoplasm] + 31-O-Desmethyl,19-Hydroxy,37, 39-Epoxy-tacrolimus [extracellular] + Proton [cytoplasm] + Orthophosphate [cytoplasm] | several | - | - | -
Exit of 31-O-Desmethyl,19-Hydroxy,37, 39-Epoxy-tacrolimus into hepatic vein | 31-O-Desmethyl,19-Hydroxy,37, 39-Epoxy-tacrolimus [cytoplasm] -> 31-O-Desmethyl,19-Hydroxy,37, 39-Epoxy-tacrolimus [extracellular] | several | - | - | -
Glucuronidation of 3-methoxy-acetaminophen in hepatocytes | 3-methoxy-acetaminophen [endoplasmic_reticulum] + S-Adenosyl-L-Homocysteine [endoplasmic_reticulum] + 0.0117232 prot_Q6XL46 [cytoplasm] + Uridine-5'-Diphosphate-Glucuronate [endoplasmic_reticulum] -> S-Adenosyl-L-Methionine [endoplasmic_reticulum] + glucuronide-conjugate of 3-methoxy-acetaminophen [endoplasmic_reticulum] + Uridine Diphosphate [endoplasmic_reticulum] | several | - | Ugt1a9 | -
GLC3MEACPitr (reversible) | glucuronide-conjugate of 3-methoxy-acetaminophen [endoplasmic_reticulum] -> glucuronide-conjugate of 3-methoxy-acetaminophen [cytoplasm] | several | - | - | -
GLC3MEACPitr | glucuronide-conjugate of 3-methoxy-acetaminophen [cytoplasm] -> glucuronide-conjugate of 3-methoxy-acetaminophen [endoplasmic_reticulum] | several | - | - | -
Efflux of glucuronide-conjugate of 3-methoxy-acetaminophen into hepatic vein | Adenosine Triphosphate [cytoplasm] + glucuronide-conjugate of 3-methoxy-acetaminophen [cytoplasm] + Water [cytoplasm] -> Adenosine Diphosphate [cytoplasm] + glucuronide-conjugate of 3-methoxy-acetaminophen [extracellular] + Proton [cytoplasm] + Orthophosphate [cytoplasm] | several | - | - | -
Glucuronidation of 3-methoxy-acetaminophen in hepatocytes | 3-methoxy-acetaminophen [endoplasmic_reticulum] + S-Adenosyl-L-Homocysteine [endoplasmic_reticulum] + 0.00440014 prot_D3Z7G0 [cytoplasm] + Uridine-5'-Diphosphate-Glucuronate [endoplasmic_reticulum] -> S-Adenosyl-L-Methionine [endoplasmic_reticulum] + glucuronide-conjugate of 3-methoxy-acetaminophen [endoplasmic_reticulum] + Uridine Diphosphate [endoplasmic_reticulum] | several | - | Ugt1a10 | -
Glucuronidation of 3-methoxy-acetaminophen in hepatocytes | 3-methoxy-acetaminophen [endoplasmic_reticulum] + S-Adenosyl-L-Homocysteine [endoplasmic_reticulum] + 0.0035425 prot_D3YZE6 [cytoplasm] + Uridine-5'-Diphosphate-Glucuronate [endoplasmic_reticulum] -> S-Adenosyl-L-Methionine [endoplasmic_reticulum] + glucuronide-conjugate of 3-methoxy-acetaminophen [endoplasmic_reticulum] + Uridine Diphosphate [endoplasmic_reticulum] | several | - | Ugt1a6a | -
Glucuronidation of 3-methoxy-acetaminophen in hepatocytes | 3-methoxy-acetaminophen [endoplasmic_reticulum] + S-Adenosyl-L-Homocysteine [endoplasmic_reticulum] + 2.61498 prot_D6RH94 [cytoplasm] + Uridine-5'-Diphosphate-Glucuronate [endoplasmic_reticulum] -> S-Adenosyl-L-Methionine [endoplasmic_reticulum] + glucuronide-conjugate of 3-methoxy-acetaminophen [endoplasmic_reticulum] + Uridine Diphosphate [endoplasmic_reticulum] | several | - | Ugt1a7c | -
Glucuronidation of 3-methoxy-acetaminophen in hepatocytes | 3-methoxy-acetaminophen [endoplasmic_reticulum] + S-Adenosyl-L-Homocysteine [endoplasmic_reticulum] + 0.0117348 prot_K9J7B2 [cytoplasm] + Uridine-5'-Diphosphate-Glucuronate [endoplasmic_reticulum] -> S-Adenosyl-L-Methionine [endoplasmic_reticulum] + glucuronide-conjugate of 3-methoxy-acetaminophen [endoplasmic_reticulum] + Uridine Diphosphate [endoplasmic_reticulum] | several | - | Ugt1a6b | -
Glucuronidation of 3-methoxy-acetaminophen in hepatocytes | 3-methoxy-acetaminophen [endoplasmic_reticulum] + S-Adenosyl-L-Homocysteine [endoplasmic_reticulum] + 0.0116487 prot_Q63886 [cytoplasm] + Uridine-5'-Diphosphate-Glucuronate [endoplasmic_reticulum] -> S-Adenosyl-L-Methionine [endoplasmic_reticulum] + glucuronide-conjugate of 3-methoxy-acetaminophen [endoplasmic_reticulum] + Uridine Diphosphate [endoplasmic_reticulum] | several | - | Ugt1a1 | -
Demethylation of rosuvastatin in hepatocytes | 2 S-Adenosyl-L-Homocysteine [endoplasmic_reticulum] + Proton [endoplasmic_reticulum] + Nicotinamide Adenine Dinucleotide Phosphate - Reduced [endoplasmic_reticulum] + Oxygen [endoplasmic_reticulum] + 229.806 prot_D6RJ25 [cytoplasm] + rosuvastatin [endoplasmic_reticulum] -> 2 S-Adenosyl-L-Methionine [endoplasmic_reticulum] + Hydrogen Peroxide [endoplasmic_reticulum] + Nicotinamide Adenine Dinucleotide Phosphate [endoplasmic_reticulum] + N-desmethyl-rosuvastatin [endoplasmic_reticulum] | several | - | Cyp2c66 | -
NDERSVitr (reversible) | N-desmethyl-rosuvastatin [endoplasmic_reticulum] -> N-desmethyl-rosuvastatin [cytoplasm] | several | - | - | -
NDERSVitr | N-desmethyl-rosuvastatin [cytoplasm] -> N-desmethyl-rosuvastatin [endoplasmic_reticulum] | several | - | - | -
Efflux of N-desmethyl-rosuvastatin into bile | Adenosine Triphosphate [cytoplasm] + Water [cytoplasm] + N-desmethyl-rosuvastatin [cytoplasm] + 1.44331 prot_A0A0N4SWA2 [cytoplasm] -> Adenosine Diphosphate [cytoplasm] + Proton [cytoplasm] + N-desmethyl-rosuvastatin [extracellular] + Orthophosphate [cytoplasm] | several | - | Abcg2 | -
Demethylation of rosuvastatin in hepatocytes | 2 S-Adenosyl-L-Homocysteine [endoplasmic_reticulum] + Proton [endoplasmic_reticulum] + Nicotinamide Adenine Dinucleotide Phosphate - Reduced [endoplasmic_reticulum] + Oxygen [endoplasmic_reticulum] + 0.127567 prot_Q148B1 [cytoplasm] + rosuvastatin [endoplasmic_reticulum] -> 2 S-Adenosyl-L-Methionine [endoplasmic_reticulum] + Hydrogen Peroxide [endoplasmic_reticulum] + Nicotinamide Adenine Dinucleotide Phosphate [endoplasmic_reticulum] + N-desmethyl-rosuvastatin [endoplasmic_reticulum] | several | - | Cyp2c65 | -
Demethylation of rosuvastatin in hepatocytes | 2 S-Adenosyl-L-Homocysteine [endoplasmic_reticulum] + Proton [endoplasmic_reticulum] + Nicotinamide Adenine Dinucleotide Phosphate - Reduced [endoplasmic_reticulum] + Oxygen [endoplasmic_reticulum] + 0.126443 prot_Q64458 [cytoplasm] + rosuvastatin [endoplasmic_reticulum] -> 2 S-Adenosyl-L-Methionine [endoplasmic_reticulum] + Hydrogen Peroxide [endoplasmic_reticulum] + Nicotinamide Adenine Dinucleotide Phosphate [endoplasmic_reticulum] + N-desmethyl-rosuvastatin [endoplasmic_reticulum] | several | - | Cyp2c29 | -
Demethylation of nitropyridine metabolite of nifedipine in hepatocytes | S-Adenosyl-L-Homocysteine [endoplasmic_reticulum] + Nitropyridine metabolite of nifedipine [endoplasmic_reticulum] + 0.915963 prot_standard [cytoplasm] -> S-Adenosyl-L-Methionine [endoplasmic_reticulum] + acid metabolite of nifedipine [endoplasmic_reticulum] | several | - | - | -
Oxidation of acid metabolite of nifedipine in hepatocytes | Proton [endoplasmic_reticulum] + Nicotinamide Adenine Dinucleotide Phosphate - Reduced [endoplasmic_reticulum] + acid metabolite of nifedipine [endoplasmic_reticulum] + Oxygen [endoplasmic_reticulum] + 0.13059 prot_D3Z707 [cytoplasm] -> Water [endoplasmic_reticulum] + Nicotinamide Adenine Dinucleotide Phosphate [endoplasmic_reticulum] + hydroxy metabolite of nifedipine [endoplasmic_reticulum] | several | - | Cyp3a25 | -
NFDOHitr | hydroxy metabolite of nifedipine [endoplasmic_reticulum] -> hydroxy metabolite of nifedipine [cytoplasm] | several | - | - | -
Lactonization of hydroxy metabolite of nifedipine in hepatocytes | Proton + hydroxy metabolite of nifedipine + 0.915963 prot_standard -> Water + lactone form of nifedipine | cytoplasm | - | - | -
Lactonization of hydroxy metabolite of nifedipine in hepatocytes (reversible) | Water + lactone form of nifedipine + 0.915963 prot_standard -> Proton + hydroxy metabolite of nifedipine | cytoplasm | - | - | -
NFDOHitr (reversible) | hydroxy metabolite of nifedipine [cytoplasm] -> hydroxy metabolite of nifedipine [endoplasmic_reticulum] | several | - | - | -
Exit of hydroxy metabolite of nifedipine into portal vein | hydroxy metabolite of nifedipine [cytoplasm] -> hydroxy metabolite of nifedipine [extracellular] | several | - | - | -
Exit of hydroxy metabolite of nifedipine into portal vein (reversible) | hydroxy metabolite of nifedipine [extracellular] -> hydroxy metabolite of nifedipine [cytoplasm] | several | - | - | -
Exit of lactone form of nifedipine into portal vein | lactone form of nifedipine [cytoplasm] -> lactone form of nifedipine [extracellular] | several | - | - | -
Exit of lactone form of nifedipine into portal vein (reversible) | lactone form of nifedipine [extracellular] -> lactone form of nifedipine [cytoplasm] | several | - | - | -
Oxidation of acid metabolite of nifedipine in hepatocytes | Proton [endoplasmic_reticulum] + Nicotinamide Adenine Dinucleotide Phosphate - Reduced [endoplasmic_reticulum] + acid metabolite of nifedipine [endoplasmic_reticulum] + Oxygen [endoplasmic_reticulum] + 0.526455 prot_Q3UW87 [cytoplasm] -> Water [endoplasmic_reticulum] + Nicotinamide Adenine Dinucleotide Phosphate [endoplasmic_reticulum] + hydroxy metabolite of nifedipine [endoplasmic_reticulum] | several | - | Cyp3a13 | -
Oxidation of acid metabolite of nifedipine in hepatocytes | Proton [endoplasmic_reticulum] + Nicotinamide Adenine Dinucleotide Phosphate - Reduced [endoplasmic_reticulum] + acid metabolite of nifedipine [endoplasmic_reticulum] + Oxygen [endoplasmic_reticulum] + 0.357375 prot_Q2KHL4 [cytoplasm] -> Water [endoplasmic_reticulum] + Nicotinamide Adenine Dinucleotide Phosphate [endoplasmic_reticulum] + hydroxy metabolite of nifedipine [endoplasmic_reticulum] | several | - | Cyp3a16 | -
Oxidation of acid metabolite of nifedipine in hepatocytes | Proton [endoplasmic_reticulum] + Nicotinamide Adenine Dinucleotide Phosphate - Reduced [endoplasmic_reticulum] + acid metabolite of nifedipine [endoplasmic_reticulum] + Oxygen [endoplasmic_reticulum] + 3.34191 prot_Q9EQW4 [cytoplasm] -> Water [endoplasmic_reticulum] + Nicotinamide Adenine Dinucleotide Phosphate [endoplasmic_reticulum] + hydroxy metabolite of nifedipine [endoplasmic_reticulum] | several | - | Cyp3a44 | -
Oxidation of acid metabolite of nifedipine in hepatocytes | Proton [endoplasmic_reticulum] + Nicotinamide Adenine Dinucleotide Phosphate - Reduced [endoplasmic_reticulum] + acid metabolite of nifedipine [endoplasmic_reticulum] + Oxygen [endoplasmic_reticulum] + 0.304686 prot_Q3UEN8 [cytoplasm] -> Water [endoplasmic_reticulum] + Nicotinamide Adenine Dinucleotide Phosphate [endoplasmic_reticulum] + hydroxy metabolite of nifedipine [endoplasmic_reticulum] | several | - | Cyp3a11 | -
Oxidation of acid metabolite of nifedipine in hepatocytes | Proton [endoplasmic_reticulum] + Nicotinamide Adenine Dinucleotide Phosphate - Reduced [endoplasmic_reticulum] + acid metabolite of nifedipine [endoplasmic_reticulum] + Oxygen [endoplasmic_reticulum] + 0.228801 prot_A0A0G2JE14 [cytoplasm] -> Water [endoplasmic_reticulum] + Nicotinamide Adenine Dinucleotide Phosphate [endoplasmic_reticulum] + hydroxy metabolite of nifedipine [endoplasmic_reticulum] | several | - | Cyp3a59 | -
Oxidation of acid metabolite of nifedipine in hepatocytes | Proton [endoplasmic_reticulum] + Nicotinamide Adenine Dinucleotide Phosphate - Reduced [endoplasmic_reticulum] + acid metabolite of nifedipine [endoplasmic_reticulum] + Oxygen [endoplasmic_reticulum] + 1.23229 prot_D3YYZ0 [cytoplasm] -> Water [endoplasmic_reticulum] + Nicotinamide Adenine Dinucleotide Phosphate [endoplasmic_reticulum] + hydroxy metabolite of nifedipine [endoplasmic_reticulum] | several | - | Cyp3a57 | -
Oxidation of acid metabolite of nifedipine in hepatocytes | Proton [endoplasmic_reticulum] + Nicotinamide Adenine Dinucleotide Phosphate - Reduced [endoplasmic_reticulum] + acid metabolite of nifedipine [endoplasmic_reticulum] + Oxygen [endoplasmic_reticulum] + 0.224103 prot_Q9JMA7 [cytoplasm] -> Water [endoplasmic_reticulum] + Nicotinamide Adenine Dinucleotide Phosphate [endoplasmic_reticulum] + hydroxy metabolite of nifedipine [endoplasmic_reticulum] | several | - | Cyp3a41b | -
Oxidation of acid metabolite of nifedipine in hepatocytes | Proton [endoplasmic_reticulum] + Nicotinamide Adenine Dinucleotide Phosphate - Reduced [endoplasmic_reticulum] + acid metabolite of nifedipine [endoplasmic_reticulum] + Oxygen [endoplasmic_reticulum] + 0.131597 prot_Q9JMA7 [cytoplasm] -> Water [endoplasmic_reticulum] + Nicotinamide Adenine Dinucleotide Phosphate [endoplasmic_reticulum] + hydroxy metabolite of nifedipine [endoplasmic_reticulum] | several | - | Cyp3a41a | -
NFDACitr | acid metabolite of nifedipine [endoplasmic_reticulum] -> acid metabolite of nifedipine [cytoplasm] | several | - | - | -
NFDACitr (reversible) | acid metabolite of nifedipine [cytoplasm] -> acid metabolite of nifedipine [endoplasmic_reticulum] | several | - | - | -
Exit of acid metabolite of nifedipine into portal vein | acid metabolite of nifedipine [cytoplasm] -> acid metabolite of nifedipine [extracellular] | several | - | - | -
Exit of acid metabolite of nifedipine into portal vein (reversible) | acid metabolite of nifedipine [extracellular] -> acid metabolite of nifedipine [cytoplasm] | several | - | - | -
Oxidation of 4-OH-midazolam to 1,4-Dihydroxy-midazolam in hepatocytes | 4-OH-midazolam [endoplasmic_reticulum] + Proton [endoplasmic_reticulum] + Nicotinamide Adenine Dinucleotide Phosphate - Reduced [endoplasmic_reticulum] + Oxygen [endoplasmic_reticulum] + 0.13059 prot_D3Z707 [cytoplasm] -> 1,4-Dihydroxy-midazolam [endoplasmic_reticulum] + Water [endoplasmic_reticulum] + Nicotinamide Adenine Dinucleotide Phosphate [endoplasmic_reticulum] | several | - | Cyp3a25 | -
14HMDZitr | 1,4-Dihydroxy-midazolam [endoplasmic_reticulum] -> 1,4-Dihydroxy-midazolam [cytoplasm] | several | - | - | -
14HMDZitr (reversible) | 1,4-Dihydroxy-midazolam [cytoplasm] -> 1,4-Dihydroxy-midazolam [endoplasmic_reticulum] | several | - | - | -
Efflux of 1,4-Dihydroxy-midazolam into hepatic vein | 1,4-Dihydroxy-midazolam [cytoplasm] -> 1,4-Dihydroxy-midazolam [extracellular] | several | - | - | -
Efflux of 1,4-Dihydroxy-midazolam into hepatic vein (reversible) | 1,4-Dihydroxy-midazolam [extracellular] -> 1,4-Dihydroxy-midazolam [cytoplasm] | several | - | - | -
Oxidation of 4-OH-midazolam to 1,4-Dihydroxy-midazolam in hepatocytes | 4-OH-midazolam [endoplasmic_reticulum] + Proton [endoplasmic_reticulum] + Nicotinamide Adenine Dinucleotide Phosphate - Reduced [endoplasmic_reticulum] + Oxygen [endoplasmic_reticulum] + 0.526455 prot_Q3UW87 [cytoplasm] -> 1,4-Dihydroxy-midazolam [endoplasmic_reticulum] + Water [endoplasmic_reticulum] + Nicotinamide Adenine Dinucleotide Phosphate [endoplasmic_reticulum] | several | - | Cyp3a13 | -
Oxidation of 4-OH-midazolam to 1,4-Dihydroxy-midazolam in hepatocytes | 4-OH-midazolam [endoplasmic_reticulum] + Proton [endoplasmic_reticulum] + Nicotinamide Adenine Dinucleotide Phosphate - Reduced [endoplasmic_reticulum] + Oxygen [endoplasmic_reticulum] + 0.357375 prot_Q2KHL4 [cytoplasm] -> 1,4-Dihydroxy-midazolam [endoplasmic_reticulum] + Water [endoplasmic_reticulum] + Nicotinamide Adenine Dinucleotide Phosphate [endoplasmic_reticulum] | several | - | Cyp3a16 | -
Oxidation of 4-OH-midazolam to 1,4-Dihydroxy-midazolam in hepatocytes | 4-OH-midazolam [endoplasmic_reticulum] + Proton [endoplasmic_reticulum] + Nicotinamide Adenine Dinucleotide Phosphate - Reduced [endoplasmic_reticulum] + Oxygen [endoplasmic_reticulum] + 3.34191 prot_Q9EQW4 [cytoplasm] -> 1,4-Dihydroxy-midazolam [endoplasmic_reticulum] + Water [endoplasmic_reticulum] + Nicotinamide Adenine Dinucleotide Phosphate [endoplasmic_reticulum] | several | - | Cyp3a44 | -
Oxidation of 4-OH-midazolam to 1,4-Dihydroxy-midazolam in hepatocytes | 4-OH-midazolam [endoplasmic_reticulum] + Proton [endoplasmic_reticulum] + Nicotinamide Adenine Dinucleotide Phosphate - Reduced [endoplasmic_reticulum] + Oxygen [endoplasmic_reticulum] + 0.304686 prot_Q3UEN8 [cytoplasm] -> 1,4-Dihydroxy-midazolam [endoplasmic_reticulum] + Water [endoplasmic_reticulum] + Nicotinamide Adenine Dinucleotide Phosphate [endoplasmic_reticulum] | several | - | Cyp3a11 | -
Oxidation of 4-OH-midazolam to 1,4-Dihydroxy-midazolam in hepatocytes | 4-OH-midazolam [endoplasmic_reticulum] + Proton [endoplasmic_reticulum] + Nicotinamide Adenine Dinucleotide Phosphate - Reduced [endoplasmic_reticulum] + Oxygen [endoplasmic_reticulum] + 0.228801 prot_A0A0G2JE14 [cytoplasm] -> 1,4-Dihydroxy-midazolam [endoplasmic_reticulum] + Water [endoplasmic_reticulum] + Nicotinamide Adenine Dinucleotide Phosphate [endoplasmic_reticulum] | several | - | Cyp3a59 | -
Oxidation of 4-OH-midazolam to 1,4-Dihydroxy-midazolam in hepatocytes | 4-OH-midazolam [endoplasmic_reticulum] + Proton [endoplasmic_reticulum] + Nicotinamide Adenine Dinucleotide Phosphate - Reduced [endoplasmic_reticulum] + Oxygen [endoplasmic_reticulum] + 1.23229 prot_D3YYZ0 [cytoplasm] -> 1,4-Dihydroxy-midazolam [endoplasmic_reticulum] + Water [endoplasmic_reticulum] + Nicotinamide Adenine Dinucleotide Phosphate [endoplasmic_reticulum] | several | - | Cyp3a57 | -
Oxidation of 4-OH-midazolam to 1,4-Dihydroxy-midazolam in hepatocytes | 4-OH-midazolam [endoplasmic_reticulum] + Proton [endoplasmic_reticulum] + Nicotinamide Adenine Dinucleotide Phosphate - Reduced [endoplasmic_reticulum] + Oxygen [endoplasmic_reticulum] + 0.224103 prot_Q9JMA7 [cytoplasm] -> 1,4-Dihydroxy-midazolam [endoplasmic_reticulum] + Water [endoplasmic_reticulum] + Nicotinamide Adenine Dinucleotide Phosphate [endoplasmic_reticulum] | several | - | Cyp3a41b | -
Oxidation of 4-OH-midazolam to 1,4-Dihydroxy-midazolam in hepatocytes | 4-OH-midazolam [endoplasmic_reticulum] + Proton [endoplasmic_reticulum] + Nicotinamide Adenine Dinucleotide Phosphate - Reduced [endoplasmic_reticulum] + Oxygen [endoplasmic_reticulum] + 0.131597 prot_Q9JMA7 [cytoplasm] -> 1,4-Dihydroxy-midazolam [endoplasmic_reticulum] + Water [endoplasmic_reticulum] + Nicotinamide Adenine Dinucleotide Phosphate [endoplasmic_reticulum] | several | - | Cyp3a41a | -
Oxidation of 1-OH-midazolam to 1,4-Dihydroxy-midazolam in hepatocytes | 1'-OH-midazolam [endoplasmic_reticulum] + Proton [endoplasmic_reticulum] + Nicotinamide Adenine Dinucleotide Phosphate - Reduced [endoplasmic_reticulum] + Oxygen [endoplasmic_reticulum] + 0.13059 prot_D3Z707 [cytoplasm] -> 1,4-Dihydroxy-midazolam [endoplasmic_reticulum] + Water [endoplasmic_reticulum] + Nicotinamide Adenine Dinucleotide Phosphate [endoplasmic_reticulum] | several | - | Cyp3a25 | -
Oxidation of 1-OH-midazolam to 1,4-Dihydroxy-midazolam in hepatocytes | 1'-OH-midazolam [endoplasmic_reticulum] + Proton [endoplasmic_reticulum] + Nicotinamide Adenine Dinucleotide Phosphate - Reduced [endoplasmic_reticulum] + Oxygen [endoplasmic_reticulum] + 0.526455 prot_Q3UW87 [cytoplasm] -> 1,4-Dihydroxy-midazolam [endoplasmic_reticulum] + Water [endoplasmic_reticulum] + Nicotinamide Adenine Dinucleotide Phosphate [endoplasmic_reticulum] | several | - | Cyp3a13 | -
Oxidation of 1-OH-midazolam to 1,4-Dihydroxy-midazolam in hepatocytes | 1'-OH-midazolam [endoplasmic_reticulum] + Proton [endoplasmic_reticulum] + Nicotinamide Adenine Dinucleotide Phosphate - Reduced [endoplasmic_reticulum] + Oxygen [endoplasmic_reticulum] + 0.357375 prot_Q2KHL4 [cytoplasm] -> 1,4-Dihydroxy-midazolam [endoplasmic_reticulum] + Water [endoplasmic_reticulum] + Nicotinamide Adenine Dinucleotide Phosphate [endoplasmic_reticulum] | several | - | Cyp3a16 | -
Oxidation of 1-OH-midazolam to 1,4-Dihydroxy-midazolam in hepatocytes | 1'-OH-midazolam [endoplasmic_reticulum] + Proton [endoplasmic_reticulum] + Nicotinamide Adenine Dinucleotide Phosphate - Reduced [endoplasmic_reticulum] + Oxygen [endoplasmic_reticulum] + 3.34191 prot_Q9EQW4 [cytoplasm] -> 1,4-Dihydroxy-midazolam [endoplasmic_reticulum] + Water [endoplasmic_reticulum] + Nicotinamide Adenine Dinucleotide Phosphate [endoplasmic_reticulum] | several | - | Cyp3a44 | -
Oxidation of 1-OH-midazolam to 1,4-Dihydroxy-midazolam in hepatocytes | 1'-OH-midazolam [endoplasmic_reticulum] + Proton [endoplasmic_reticulum] + Nicotinamide Adenine Dinucleotide Phosphate - Reduced [endoplasmic_reticulum] + Oxygen [endoplasmic_reticulum] + 0.304686 prot_Q3UEN8 [cytoplasm] -> 1,4-Dihydroxy-midazolam [endoplasmic_reticulum] + Water [endoplasmic_reticulum] + Nicotinamide Adenine Dinucleotide Phosphate [endoplasmic_reticulum] | several | - | Cyp3a11 | -
Oxidation of 1-OH-midazolam to 1,4-Dihydroxy-midazolam in hepatocytes | 1'-OH-midazolam [endoplasmic_reticulum] + Proton [endoplasmic_reticulum] + Nicotinamide Adenine Dinucleotide Phosphate - Reduced [endoplasmic_reticulum] + Oxygen [endoplasmic_reticulum] + 0.228801 prot_A0A0G2JE14 [cytoplasm] -> 1,4-Dihydroxy-midazolam [endoplasmic_reticulum] + Water [endoplasmic_reticulum] + Nicotinamide Adenine Dinucleotide Phosphate [endoplasmic_reticulum] | several | - | Cyp3a59 | -
Oxidation of 1-OH-midazolam to 1,4-Dihydroxy-midazolam in hepatocytes | 1'-OH-midazolam [endoplasmic_reticulum] + Proton [endoplasmic_reticulum] + Nicotinamide Adenine Dinucleotide Phosphate - Reduced [endoplasmic_reticulum] + Oxygen [endoplasmic_reticulum] + 1.23229 prot_D3YYZ0 [cytoplasm] -> 1,4-Dihydroxy-midazolam [endoplasmic_reticulum] + Water [endoplasmic_reticulum] + Nicotinamide Adenine Dinucleotide Phosphate [endoplasmic_reticulum] | several | - | Cyp3a57 | -
Oxidation of 1-OH-midazolam to 1,4-Dihydroxy-midazolam in hepatocytes | 1'-OH-midazolam [endoplasmic_reticulum] + Proton [endoplasmic_reticulum] + Nicotinamide Adenine Dinucleotide Phosphate - Reduced [endoplasmic_reticulum] + Oxygen [endoplasmic_reticulum] + 0.224103 prot_Q9JMA7 [cytoplasm] -> 1,4-Dihydroxy-midazolam [endoplasmic_reticulum] + Water [endoplasmic_reticulum] + Nicotinamide Adenine Dinucleotide Phosphate [endoplasmic_reticulum] | several | - | Cyp3a41b | -
Oxidation of 1-OH-midazolam to 1,4-Dihydroxy-midazolam in hepatocytes | 1'-OH-midazolam [endoplasmic_reticulum] + Proton [endoplasmic_reticulum] + Nicotinamide Adenine Dinucleotide Phosphate - Reduced [endoplasmic_reticulum] + Oxygen [endoplasmic_reticulum] + 0.131597 prot_Q9JMA7 [cytoplasm] -> 1,4-Dihydroxy-midazolam [endoplasmic_reticulum] + Water [endoplasmic_reticulum] + Nicotinamide Adenine Dinucleotide Phosphate [endoplasmic_reticulum] | several | - | Cyp3a41a | -
Release of 1-hydroxy S-ibuprofen-glucuronide into hepatic vein | 1-hydroxy S-ibuprofen-glucuronide [cytoplasm] -> 1-hydroxy S-ibuprofen-glucuronide [extracellular] | several | - | - | -
Release of 1-hydroxy S-ibuprofen-glucuronide into hepatic vein (reversible) | 1-hydroxy S-ibuprofen-glucuronide [extracellular] -> 1-hydroxy S-ibuprofen-glucuronide [cytoplasm] | several | - | - | -
1HIBUPGLUitr (reversible) | 1-hydroxy S-ibuprofen-glucuronide [cytoplasm] -> 1-hydroxy S-ibuprofen-glucuronide [endoplasmic_reticulum] | several | - | - | -
1HIBUPGLUitr | 1-hydroxy S-ibuprofen-glucuronide [endoplasmic_reticulum] -> 1-hydroxy S-ibuprofen-glucuronide [cytoplasm] | several | - | - | -
Glucuronidation of 1-hydroxy ibuprofen | 1-hydroxy S-ibuprofen [endoplasmic_reticulum] + 0.0116948 prot_P70691 [cytoplasm] + Uridine-5'-Diphosphate-Glucuronate [endoplasmic_reticulum] -> 1-hydroxy S-ibuprofen-glucuronide [endoplasmic_reticulum] + Uridine Diphosphate [endoplasmic_reticulum] | several | - | Ugt1a2 | -
Glucuronidation of 1-hydroxy ibuprofen | 1-hydroxy S-ibuprofen [endoplasmic_reticulum] + 0.0117232 prot_Q6XL46 [cytoplasm] + Uridine-5'-Diphosphate-Glucuronate [endoplasmic_reticulum] -> 1-hydroxy S-ibuprofen-glucuronide [endoplasmic_reticulum] + Uridine Diphosphate [endoplasmic_reticulum] | several | - | Ugt1a9 | -
Glucuronidation of 1-hydroxy ibuprofen | 1-hydroxy S-ibuprofen [endoplasmic_reticulum] + 0.00440014 prot_D3Z7G0 [cytoplasm] + Uridine-5'-Diphosphate-Glucuronate [endoplasmic_reticulum] -> 1-hydroxy S-ibuprofen-glucuronide [endoplasmic_reticulum] + Uridine Diphosphate [endoplasmic_reticulum] | several | - | Ugt1a10 | -
Glucuronidation of 1-hydroxy ibuprofen | 1-hydroxy S-ibuprofen [endoplasmic_reticulum] + 0.0117464 prot_Q3UEI8 [cytoplasm] + Uridine-5'-Diphosphate-Glucuronate [endoplasmic_reticulum] -> 1-hydroxy S-ibuprofen-glucuronide [endoplasmic_reticulum] + Uridine Diphosphate [endoplasmic_reticulum] | several | - | Ugt2b35 | -
Glucuronidation of 1-hydroxy ibuprofen | 1-hydroxy S-ibuprofen [endoplasmic_reticulum] + 0.0113713 prot_B7ZP03 [cytoplasm] + Uridine-5'-Diphosphate-Glucuronate [endoplasmic_reticulum] -> 1-hydroxy S-ibuprofen-glucuronide [endoplasmic_reticulum] + Uridine Diphosphate [endoplasmic_reticulum] | several | - | Ugt2b36 | -
1HIBUP Sitr | 1-hydroxy S-ibuprofen [endoplasmic_reticulum] -> 1-hydroxy S-ibuprofen [cytoplasm] | several | - | - | -
1HIBUP Sitr (reversible) | 1-hydroxy S-ibuprofen [cytoplasm] -> 1-hydroxy S-ibuprofen [endoplasmic_reticulum] | several | - | - | -
Release of 1-hydroxy-ibuprofen into hepatic vein | 1-hydroxy S-ibuprofen [cytoplasm] -> 1-hydroxy S-ibuprofen [extracellular] | several | - | - | -
Release of 1-hydroxy-ibuprofen into hepatic vein (reversible) | 1-hydroxy S-ibuprofen [extracellular] -> 1-hydroxy S-ibuprofen [cytoplasm] | several | - | - | -
Glucuronidation of 1-OH-midazolam in enterocytes | 1'-OH-midazolam [endoplasmic_reticulum] + 0.0116537 prot_B2RT14 [cytoplasm] + Uridine-5'-Diphosphate-Glucuronate [endoplasmic_reticulum] -> 1'-OH-midazolam-glucuronide [endoplasmic_reticulum] + Proton [endoplasmic_reticulum] + Uridine Diphosphate [endoplasmic_reticulum] | several | - | Ugt1a5 | -
1HMDGLUCitr | 1'-OH-midazolam-glucuronide [endoplasmic_reticulum] -> 1'-OH-midazolam-glucuronide [cytoplasm] | several | - | - | -
1HMDGLUCitr (reversible) | 1'-OH-midazolam-glucuronide [cytoplasm] -> 1'-OH-midazolam-glucuronide [endoplasmic_reticulum] | several | - | - | -
Uptake of 1-OH-midazolam-glucuronide into hepatocytes (reversible) | 1'-OH-midazolam-glucuronide [cytoplasm] -> 1'-OH-midazolam-glucuronide [extracellular] | several | - | - | -
Uptake of 1-OH-midazolam-glucuronide into hepatocytes | 1'-OH-midazolam-glucuronide [extracellular] -> 1'-OH-midazolam-glucuronide [cytoplasm] | several | - | - | -
Glucuronidation of 1-OH-midazolam in enterocytes | 1'-OH-midazolam [endoplasmic_reticulum] + 0.0118198 prot_Q91WH2 [cytoplasm] + Uridine-5'-Diphosphate-Glucuronate [endoplasmic_reticulum] -> 1'-OH-midazolam-glucuronide [endoplasmic_reticulum] + Proton [endoplasmic_reticulum] + Uridine Diphosphate [endoplasmic_reticulum] | several | - | Ugt2b38 | -
Glucuronidation of 1-OH-midazolam in enterocytes | 1'-OH-midazolam [endoplasmic_reticulum] + 0.00972736 prot_E9PZ30 [cytoplasm] + Uridine-5'-Diphosphate-Glucuronate [endoplasmic_reticulum] -> 1'-OH-midazolam-glucuronide [endoplasmic_reticulum] + Proton [endoplasmic_reticulum] + Uridine Diphosphate [endoplasmic_reticulum] | several | - | Ugt2b34 | -
Glucuronidation of 1-OH-midazolam in enterocytes | 1'-OH-midazolam [endoplasmic_reticulum] + 0.0117978 prot_Q8VCN3 [cytoplasm] + Uridine-5'-Diphosphate-Glucuronate [endoplasmic_reticulum] -> 1'-OH-midazolam-glucuronide [endoplasmic_reticulum] + Proton [endoplasmic_reticulum] + Uridine Diphosphate [endoplasmic_reticulum] | several | - | Ugt2b37 | -
Glucuronidation of 1-OH-midazolam in enterocytes | 1'-OH-midazolam [endoplasmic_reticulum] + 0.0118091 prot_Q8K169 [cytoplasm] + Uridine-5'-Diphosphate-Glucuronate [endoplasmic_reticulum] -> 1'-OH-midazolam-glucuronide [endoplasmic_reticulum] + Proton [endoplasmic_reticulum] + Uridine Diphosphate [endoplasmic_reticulum] | several | - | Ugt2b5 | -
Glucuronidation of 1-OH-midazolam in enterocytes | 1'-OH-midazolam [endoplasmic_reticulum] + 0.0113713 prot_B7ZP03 [cytoplasm] + Uridine-5'-Diphosphate-Glucuronate [endoplasmic_reticulum] -> 1'-OH-midazolam-glucuronide [endoplasmic_reticulum] + Proton [endoplasmic_reticulum] + Uridine Diphosphate [endoplasmic_reticulum] | several | - | Ugt2b36 | -
Glucuronidation of 1-OH-midazolam in enterocytes | 1'-OH-midazolam [endoplasmic_reticulum] + 0.0117464 prot_Q3UEI8 [cytoplasm] + Uridine-5'-Diphosphate-Glucuronate [endoplasmic_reticulum] -> 1'-OH-midazolam-glucuronide [endoplasmic_reticulum] + Proton [endoplasmic_reticulum] + Uridine Diphosphate [endoplasmic_reticulum] | several | - | Ugt2b35 | -
Glucuronidation of 1-OH-midazolam in enterocytes | 1'-OH-midazolam [endoplasmic_reticulum] + 0.01167 prot_Q8R084 [cytoplasm] + Uridine-5'-Diphosphate-Glucuronate [endoplasmic_reticulum] -> 1'-OH-midazolam-glucuronide [endoplasmic_reticulum] + Proton [endoplasmic_reticulum] + Uridine Diphosphate [endoplasmic_reticulum] | several | - | Ugt2b1 | -
Oxidation of midazolam to 1-OH-midazolam in hepatocytes | Proton [endoplasmic_reticulum] + Midazolam [endoplasmic_reticulum] + Nicotinamide Adenine Dinucleotide Phosphate - Reduced [endoplasmic_reticulum] + Oxygen [endoplasmic_reticulum] + 0.13059 prot_D3Z707 [cytoplasm] -> 1'-OH-midazolam [endoplasmic_reticulum] + Water [endoplasmic_reticulum] + Nicotinamide Adenine Dinucleotide Phosphate [endoplasmic_reticulum] | several | - | Cyp3a25 | -
1OHMDZitr | 1'-OH-midazolam [endoplasmic_reticulum] -> 1'-OH-midazolam [cytoplasm] | several | - | - | -
1OHMDZitr (reversible) | 1'-OH-midazolam [cytoplasm] -> 1'-OH-midazolam [endoplasmic_reticulum] | several | - | - | -
Efflux of 1-OH-midazolam into portal blood | 1'-OH-midazolam [cytoplasm] -> 1'-OH-midazolam [extracellular] | several | - | - | -
Efflux of 1-OH-midazolam into portal blood (reversible) | 1'-OH-midazolam [extracellular] -> 1'-OH-midazolam [cytoplasm] | several | - | - | -
Oxidation of midazolam to 1-OH-midazolam in hepatocytes | Proton [endoplasmic_reticulum] + Midazolam [endoplasmic_reticulum] + Nicotinamide Adenine Dinucleotide Phosphate - Reduced [endoplasmic_reticulum] + Oxygen [endoplasmic_reticulum] + 0.526455 prot_Q3UW87 [cytoplasm] -> 1'-OH-midazolam [endoplasmic_reticulum] + Water [endoplasmic_reticulum] + Nicotinamide Adenine Dinucleotide Phosphate [endoplasmic_reticulum] | several | - | Cyp3a13 | -